Reactions with no subsystem in an organism that the file does not name (part 2 of 3)
Subsystem of halo_metacycmodel_50 (Halo-GEM), a genome-scale metabolic model of an organism that the file does not name. It holds 481 reactions and 637 genes.

150. cobinamide adenosyltransferase (BTUR2-RXN), EC 2.5.1.17
   2 ATP + 2 cob(II)inamide + Reduced-Flavoproteins → 2 adenosylcobinamide + Oxidized-Flavoproteins + 2 triphosphate + 2 H+  (system)
   Genes: g0424 or g3456

151. GTP:adenosylcobinamide phosphotransferase (RXN-14063), EC 2.7.1.156
   adenosylcobinamide + GTP → adenosyl-cobinamide phosphate + GDP + H+  (system)
   Genes: g3439

152. purine triphosphate:adenosylcobinamide phosphotransferase;adenosylcobinamide kinase (2.7.1.156-RXN), EC 2.7.1.156
   adenosylcobinamide + NTP → adenosyl-cobinamide phosphate + H+ + NDP  (system)
   Genes: g3439

153. inorganic triphosphatase;triphosphate phosphatase (TRIPHOSPHATASE-RXN), EC 3.6.1.25
   triphosphate + H2O → diphosphate + phosphate  (system)
   Genes: g0076 or g2727

154. carbapenemase;beta-lactamase;PSE-4 beta-lactamase;penicillinase (BETA-LACTAMASE-RXN), EC 3.5.2.6
   Beta-Lactams + H2O → CPD-8550 + H+  (system)
   Genes: g2146 or g3618

155. hydroperoxylinolenate reductase (RXN-13945)
   13(S)-HPOTE + NADPH + H+ → 13(S)-HOT + NADP+ + H2O  (system)
   Genes: g0857
   Evidence: PMID 11418106

156. ATPase;ATP phosphatase;ATP triphosphatase (ATPASE-RXN), EC 3.6.1.15, 3.6.1.3
   ATP + H2O → ADP + H+ + phosphate  (system)
   Genes: g2232 or g3155

157. ATP pyrophosphatase (ATP-PYROPHOSPHATASE-RXN), EC 3.6.1.8
   ATP + H2O → AMP + diphosphate + H+  (system)
   Genes: g1056

158. 6-isopropenyl-3-methyloxepan-2-one hydrolase (RXN-9443), EC 3.1.1.83
   3-methyl-6-(prop-1-en-2-yl)oxepan-2-one + H2O → 6-H-5-I-2-methylhexanoates + H+  (system)
   Genes: g0487

159. nitrite reductase - NADH dependent (RXN-13854), EC 1.7.1.15
   3 NADH + nitrite + 5 H+ → ammonium + 3 NAD+ + 2 H2O  (system)
   Genes: g2842 or g2843
   Evidence: PMID 4147887, 7030314, 6297458, 1435259

160. 4-isopropenyl-7-methyloxepan-2-one hydrolase (RXN-9393), EC 3.1.1.83
   4-isopropenyl-7-methyloxepan-2-one + H2O → 6-Hydroxy-3-isopropenylheptanoates + H+  (system)
   Genes: g0487

161. allantoin racemase (ALLANTOIN-RACEMASE-RXN), EC 5.1.99.3
   (S)-(+)-allantoin ⇌ (R)-(-)-allantoin  (system)
   Genes: g1092

162. albendazole monooxygenase (sufoxide-forming) (ALBENDAZOLE-MONOOXYGENASE-RXN), EC 1.14.13.32
   albendazole + NADPH + oxygen + H+ → Albendazole S-oxide + NADP+ + H2O  (system)
   Genes: g3530

163. acylphosphatase (ACYLPHOSPHATASE-RXN), EC 3.6.1.7
   Acyl-Phosphates + H2O → Carboxylates + H+ + phosphate  (system)
   Genes: g3900

164. acyl-CoA thioesterase;acyl-coA hydrolase (long chain) (ACYL-COA-HYDROLASE-RXN), EC 3.1.2.20
   ACYL-COA + H2O → CoA + Carboxylates + H+  (system)
   Genes: g1182 or g1227 or g1834

165. serine/threonine protein kinase (PROTEIN-KINASE-RXN), EC 2.7.11.21, 2.7.11.22, 2.7.11.13, 2.7.11.1, 2.7.11.17, 2.7.11.12
   ATP + Protein-L-serine-or-L-threonine → ADP + H+ + Protein-Ser-or-Thr-phosphate  (system)
   Genes: g0087 or g0721

166. acetylpolyamine amidohydrolase (ACETYLPUTRESCINE-DEACETYLASE-RXN), EC 3.5.1.62
   N-acetylputrescine + H2O → acetate + putrescine  (system)
   Genes: g2632 or g3309

167. 2-iminoacetate deaminase (RXN-13329)
   2-iminoacetate + H+ + H2O → ammonium + glyoxylate  (system)
   Genes: g1293

168. NADPHX epimerase (RXN-13142), EC 5.1.99.6
   (R)-NADPHX → (S)-NADPHX  (system)
   Genes: g0435
   Evidence: PMID 21994945

169. (S)-NADPHX dehydratase (RXN-13141), EC 4.2.1.136
   ADP + (S)-NADPHX → AMP + NADPH + H+ + phosphate  (system)
   Genes: g0435
   Evidence: PMID 21994945

170. 3-(hydroxyamino)phenol mutase (5.4.4.3-RXN), EC 5.4.4.3
   3-hydroxyaminophenol ⇌ aminohydroquinone  (system)
   Genes: g2169

171. furfural reductase;NADH-dependent furfural reductase;furfuryl:NAD+oxidoreductase (RXN-13099)
   furfural + NADH + H+ → furfuryl alcohol + NAD+  (system)
   Genes: g0863 or g1067

172. O6-alkylguanine-DNA-alkyltransferase;O-6-methylguanine-DNA methyltransferase (2.1.1.63-RXN), EC 2.1.1.63
   DNA (CONTAINING 6-O-METHYLGUANINE) + PROT-CYS → DNA-Guanines + Protein-S-methyl-L-cysteine  (system)
   Genes: g3519

173. UMP phosphatase;5'-nucleotidase;ribonucleoside monophosphate phosphohydrolase;nucleoside 5'-monophosphate phosphatase;5'-ribonucleotidase;pyrimidine nucleotidase (5-NUCLEOTID-RXN), EC 3.1.3.5
   Ribonucleoside-Monophosphates + H2O → phosphate + Ribonucleosides  (system)
   Genes: g1000 or g2184

174. protein-erythrulosamine 3-kinase (RXN-12006)
   ATP + N(6)-(D-erythrulosyl)-L-lysine residue ⇌ ADP + H+ + N(6)-(3-O-phospho-D-erythrulosyl)-L-lysine residue  (system)
   Genes: g3008
   Evidence: PMID 11522682, 11016445

175. L-serine dehydratase;L-serine ammonia-lyase;serine deaminase;L-serine deaminase (4.3.1.17-RXN), EC 4.3.1.17
   L-serine → ammonium + pyruvate  (system)
   Genes: g0973 or g2365

176. DNA-AP site lyase (4.2.99.18-RXN), EC 4.2.99.18
   DNA containing an apurinic/apyrimidinic site → 3-terminal-unsaturated-sugars + 5-Phospho-terminated-DNAs + H+  (system)
   Genes: g0055 or g3906

177. DNA ligase (DNA-LIGASE-NAD+-RXN), EC 6.5.1.6, 6.5.1.2
   3-Hydroxy-Terminated-DNAs + 5-Phospho-terminated-DNAs + NAD+ → AMP + DNA-N + beta-nicotinamide D-ribonucleotide + H+  (system)
   Genes: g1984 or g1986 or g2719

178. N-cyclohexylformamide hydratase (4.2.1.103-RXN), EC 4.2.1.103
   N-cyclohexylformamide ⇌ cyclohexyl-isocyanide + H2O  (system)
   Genes: g3494 or g3504

179. lipoyl-protein ligase (RXN0-1138)
   Gcv-H + Lipoyl-ACP → Acyl carrier protein + PROTEIN-LIPOYLLYSINE + H+  (system)
   Genes: g3567

180. 3'(2'),5'-bisphosphate nucleotidase (325-BISPHOSPHATE-NUCLEOTIDASE-RXN), EC 3.1.3.7
   adenosine 3',5'-bisphosphate + H2O → AMP + phosphate  (system)
   Genes: g0549

181. methionine aminopeptidase (3.4.11.18-RXN), EC 3.4.11.18
   Protein-With-N-Terminal-Met + H2O → L-methionine + N-Terminal amino acid  (system)
   Genes: g2458

182. putidaredoxin-NAD+ reductase (RXN-13138), EC 1.18.1.5
   NADH + 2 Oxidized-Putidaredoxins → NAD+ + H+ + 2 Reduced-Putidaredoxins  (system)
   Genes: g1848

183. peptide deformylase (3.5.1.88-RXN), EC 3.5.1.88
   (2S)-2-(formylamino)-4-(methylthio)butanoyl + H2O → formate + (2S)-2-ammonio-4-(methylsulfanyl)butanoyl  (system)
   Genes: g2576

184. N-carbamoyl-L-amino-acid hydrolase (3.5.1.87-RXN), EC 3.5.1.87
   N-Carbamoyl-L-Amino-Acids + 2 H+ + H2O → ammonium + CO2 + L-Amino-Acids  (system)
   Genes: g1458 or g1479

185. perakine reductase (RXN-12673), EC 1.1.1.317
   perakine + NADPH + H+ → raucaffrinoline + NADP+  (system)
   Genes: g3833

186. N-acetylmuramoyl-L-alanine amidase;N-acetylmuramyl-L-alanine amidase (3.4.24.32-RXN), EC 3.5.1.28, 3.4.24.32
   Peptidoglycans + H2O → ditrans,octacis-undecaprenyldiphospho-N-acetyl-(N-acetylglucosaminyl)muramate + CPD-17583  (system)
   Genes: g0433
   Evidence: PMID 6126517, 5777325, 809432, 803507

187. N-ethylglycine oxidase (RXN-8674), EC 1.4.3.19
   N-ethylglycine + oxygen + H+ + H2O → ethylamine + glyoxylate + hydrogen peroxide  (system)
   Genes: g1293
   Evidence: PMID 11744710, 9827558

188. sarcosine oxidase (RXN-8673), EC 1.4.3.19
   oxygen + sarcosine + H2O → glyoxylate + hydrogen peroxide + methylamine  (system)
   Genes: g1293
   Evidence: PMID 11744710, 9827558

189. phthiodiolenone synthase (RXN-17272)
   2 (S)-methylmalonyl-CoA + Long-Chain-Acyl-ACPs + 3 malonyl-CoA + 5 NADPH + 10 H+ → 5 CO2 + 5 CoA + Carboxyphthiodiolenone-PpsAE + 5 NADP+ + 2 H2O  (system)
   Genes: g0532

190. muramoylpentapeptide carboxypeptidase;muramoyl pentapeptide carboxypeptidase (3.4.17.8-RXN), EC 3.4.17.8, 3.4.16.4
   UDP-N-acetyl-alpha-D-muramoyl-L-alanyl-gamma-D-glutamyl-meso-2,6-diaminopimeloyl-D-alanyl-D-alanine + H2O → D-alanine + UDP-N-acetylmuramoyl-L-alanyl-gamma-D-glutamyl-meso-2,6-diaminopimeloyl-D-alanine  (system)
   Genes: g2146 or g3565

191. Xaa-Pro dipeptidase (3.4.13.9-RXN), EC 3.4.13.9
   Dipeptides-With-Proline-Carboxy + H2O → Amino-Acids-20 + L-proline  (system)
   Genes: g3543

192. nonspecific dipeptidase (3.4.13.18-RXN), EC 3.4.13.18
   DIPEPTIDES + H2O → 2 Amino-Acids-20  (system)
   Genes: g1240

193. alanyl aminopeptidase (3.4.11.2-RXN), EC 3.4.11.14, 3.4.11.2
   Peptide-with-N-terminal-Alanine + H2O → L-alanine + N-Terminal amino acid  (system)
   Genes: g0422

194. DNA-formamidopyrimidine glycosylase (3.2.2.23-RXN), EC 3.2.2.23
   DNA-containing-diamino-hydro-formamidops + H2O → 2,6-diamino-4-hydroxy-5-(N-methyl)formamidopyrimidine + DNA with removed adenine mismatch leaving an AP site  (system)
   Genes: g2446

195. chemotaxis protein methyltransferase (CHER-RXN), EC 2.1.1.80
   Glu(-) + S-Adenosyl-L-methionine → S-adenosyl-L-homocysteine + L-glutamate O(5)-methyl ester residue  (system)
   Genes: g1409 or g2051

196. C31-phthiodiolenone synthase (RXN-17224)
   Arachidoyl-ACPs + 2 (S)-methylmalonyl-CoA + 3 malonyl-CoA + 5 NADPH + 10 H+ → C32-carboxyphthiodiolenone-PpsAE + 5 CO2 + 5 CoA + 5 NADP+ + 2 H2O  (system)
   Genes: g0532

197. methylphosphotriester-DNA-protein-cysteine S methyltransferase (RXN-17823)
   a DNA containing Sp methyl phosphotriester + PROT-CYS → a DNA without Sp methyl phosphotriester + H+ + Protein-S-methyl-L-cysteine  (system)
   Genes: g3519

198. crotonyl-CoA reductase (RXN-11726), EC 1.3.1.86
   crotonyl-CoA + NADPH + H+ → butanoyl-CoA + NADP+  (system)
   Genes: g0814

199. biotin-ATP ligase (RXN0-7192), EC 6.3.4.15
   ATP + biotin + H+ → biotinyl-5'-adenylate + diphosphate  (system)
   Genes: g2102

200. flavodoxin-NADP+ oxidoreductase;flavodoxin-NADP oxidoreductase;flavodoxin-NADP+ reductase (FLAVONADPREDUCT-RXN), EC 1.19.1.1
   NADP+ + Reduced-flavodoxins ⇌ NADPH + Oxidized-flavodoxins + H+  (system)
   Genes: g1761

201. 3'-nucleotidase;nucleoside 3'-monophosphate phosphatase (3-NUCLEOTID-RXN), EC 3.1.3.6
   3-Phosphomonucleotides + H2O → phosphate + Ribonucleosides  (system)
   Genes: g1000

202. cytochrome c peroxidase (CYTOCHROME-C-PEROXIDASE-RXN), EC 1.11.1.5
   2 A-REDUCED-TORY-PROTEIN + hydrogen peroxide + 2 H+ → 2 Cytochromes-C-Oxidized + 2 H2O  (system)
   Genes: g3711

203. ribosomal-protein-S18-alanine N-acetyltransferase (2.3.1.128-RXN), EC 2.3.1.266
   acetyl-CoA + S18-N-terminal-L-alanine → Acetylated-S18-N-terminal-L-alanine + CoA + H+  (system)
   Genes: g2431

204. tRNA pseudouridine13 synthase (RXN-11841), EC 5.4.99.27
   a tRNA uridine13 → a pseudouridine13 in tRNA  (system)
   Genes: g1001

205. tRNA pseudouridine65 synthase (RXN-11840), EC 5.4.99.26
   a tRNA uridine65 → a pseudouridine65 in tRNA  (system)
   Genes: g2546

206. tRNA pseudouridine55 synthase (RXN-11839), EC 5.4.99.25
   a tRNA uridine55 → a pseudouridine55 in tRNA  (system)
   Genes: g2295

207. 23S rRNA pseudouridine955/2504/2580 synthase (RXN-11838), EC 5.4.99.24
   23S-rRNA-uridine955-2504-2580 → 23S-rRNA-pseudouridine955-2504-2580  (system)
   Genes: g0329

208. 23S rRNA pseudouridine1911/1915/1917 synthase (RXN-11837), EC 5.4.99.23
   23S-rRNA-uridine1911-1915-1917 → 23S-rRNA-pseudouridine1911-1915-1917  (system)
   Genes: g1287

209. 23S rRNA pseudouridine2605 synthase (RXN-11836), EC 5.4.99.22
   23S-rRNA-uridine2605 → 23S-rRNA-pseudouridine2605  (system)
   Genes: g1174

210. 23S rRNA pseudouridine2604 synthase (RXN-11835), EC 5.4.99.21
   23S-rRNA-uridine2604 → 23S-rRNA-pseudouridine2604  (system)
   Genes: g0268

211. 23S rRNA pseudouridine2457 synthase (RXN-11834), EC 5.4.99.20
   23S-rRNA-uridine2457 → 23S-rRNA-pseudouridine2457  (system)
   Genes: g3079

212. 16S rRNA pseudouridine516 synthase (RXN-11833), EC 5.4.99.19
   16S-rRNA-uridine516 → 16S-rRNA-pseudouridine516  (system)
   Genes: g3768

213. N-acetyl-D-galactosamine 1-kinase (2.7.1.157-RXN), EC 2.7.1.162, 2.7.1.157
   ATP + N-acetyl-D-galactosamine → ADP + N-acetyl-alpha-D-galactosamine 1-phosphate + H+  (system)
   Genes: g0990

214. protein-fructosamine 3-kinase (RXN-12005), EC 2.7.1.171
   ATP + N(6)-(D-fructosyl)-L-lysine(1+) residue → ADP + H+ + N(6)-(3-O-phospho-D-fructosyl)-L-lysine residue  (system)
   Genes: g3008

215. streptothricin D hydrolase (RXN-11753)
   streptothricin D + H2O ⇌ streptothricin D acid  (system)
   Genes: g0203

216. streptothricin F hydrolase (RXN-11751), EC 3.5.2.19
   streptothricin F + H2O ⇌ streptothricin F acid  (system)
   Genes: g0203

217. barley leucine aminopeptidase;neutral leucine aminopeptidase;acidic-leucine aminopeptidase;cytosolic leucyl aminopeptidase;acidic leucine aminopeptidase (3.4.11.1-RXN), EC 3.4.11.9, 3.4.11.1
   Protein-With-N-Terminal-X-Pro + H2O → Amino-Acids-20 + H+ + Protein-With-N-Terminal-Pro  (system)
   Genes: g2531

218. ornithine succinyltransferase (RXN-7561), EC 2.3.1.109
   L-ornithine + succinyl-CoA → CoA + N2-succinyl-L-ornithine + H+  (system)
   Genes: g0850

219. O4-methylthymine-DNA methyltransferase;O-4-methylthymine-DNA methyltransferase (RXN-17824), EC 2.1.1.63
   CPD-19186 + PROT-CYS → Protein-S-methyl-L-cysteine + a thymine in DNA  (system)
   Genes: g3519

220. ferredoxinmdashNADP+ reductase;ferredoxin-NADP+ reductase;ferredoxin-NADP+ oxidoreductase (RXN-17897), EC 1.18.1.2
   NADP+ + H+ + 2 Reduced-ferredoxins ⇌ NADPH + 2 Oxidized-ferredoxins  (system)
   Genes: g1761

221. phenylalanyl-tRNAmdashprotein transferase (RXN-17848), EC 2.3.2.6
   Charged-PHE-tRNAs + (2S)-2,6-diammoniohexanoyl → L-phenylalanyl-L-lysyl-Protein + PHE-tRNAs + H+  (system)
   Genes: g3085

222. tRNA Um32 methyltransferase (RXN-11867), EC 2.1.1.200
   S-Adenosyl-L-methionine + Uridine32-in-tRNA → 2'-O-methyluridine-containing rRNA + S-adenosyl-L-homocysteine + H+  (system)
   Genes: g0100 or g2616

223. tRNA (cytidine-2'-O)-ribose methyltransferase (RXN-11860), EC 2.1.1.207
   Cytidine-34-tRNAs + S-Adenosyl-L-methionine → 2-O-Methylcytidine-34-tRNAs + S-adenosyl-L-homocysteine + H+  (system)
   Genes: g1873

224. peptidyl-tRNA hydrolase (AMINOCYL-TRNA-HYDROLASE-RXN), EC 3.1.1.29
   N-Substituted-Aminoacyl-tRNA + H2O → N-Substituted-Amino-Acids + H+ + an uncharged tRNA  (system)
   Genes: g0811 or g3156

225. tRNA (guanine37-N1)-methyltransferase;tRNA m1G37 methyltransferase (RXN-12458), EC 2.1.1.228
   Guanine37-in-tRNA + S-Adenosyl-L-methionine → S-adenosyl-L-homocysteine + H+ + an N1-methylguanine37 in tRNA  (system)
   Genes: g2401

226. tRNA pseudouridine38-40 synthase (TRNA-PSEUDOURIDINE-SYNTHASE-I-RXN), EC 5.4.99.12
   a tRNA uridine38-40 → a pseudouridine38-40 in tRNA  (system)
   Genes: g3634

227. tRNA-dihydrouridine synthase;tRNA-dihydrouridine16 synthase (RXN0-1281)
   NADPH + H+ + a tRNA containing uridine → NADP+ + a tRNA containing 5,6-dihydrouridine  (system)
   Genes: g0081 or g2702 or g3019
   Evidence: PMID 11983710

228. Protein-L-isoaspartate(D-aspartate) O-methyltransferase;L-isoaspartate protein carboxylmethyltransferase (2.1.1.77-RXN), EC 2.1.1.77
   PROTEIN-L-BETA-ISOASPARTATES + S-Adenosyl-L-methionine → S-adenosyl-L-homocysteine + PROTEIN-L-BETA-ISOSPARTATE-METHYL-ESTERS  (system)
   Genes: g0999

229. tRNA (5-carboxymethylaminomethyluridine)-ribose methyltransferase (RXN-11865), EC 2.1.1.207
   5-carbo-me-ami-me-ur-34-tRNALeu + S-Adenosyl-L-methionine → 5-CarboxyMeAmMe-2-O-MeU34-tRNALeu + S-adenosyl-L-homocysteine + H+  (system)
   Genes: g1873

230. selenite ABC transporter;selenite  ABC transporter (TRANS-RXN0-479)
   ATP + H2O → ADP + H+ + phosphate  (system)
   Genes: g1084 or g3193 or g3194 or g3195 or g3196

231. D-aminoacyl-tRNA deacylase (RXN-15041), EC 3.1.1.96
   D-aminoacyl-tRNAs + H2O → D-Amino-Acids + H+ + an uncharged tRNA  (system)
   Genes: g1792

232. sulfate  ABC transporter;sulfate ABC transporter (ABC-70-RXN)
   ATP + H2O → ADP + H+ + phosphate  (system)
   Genes: g1084 or g3193 or g3194 or g3195 or g3196

233. transport of phosphate (ABC-27-RXN), EC 7.3.2.1
   ATP + H2O → ADP + H+ + phosphate  (system)
   Genes: g1836 or g1837 or g1838 or g3267 or g3268 or g3269

234. lipid II flippase (TRANS-RXN0-286)
   →
   Genes: g1341

235. tRNAMet cytidine acetyltransferase (RXN0-5418), EC 2.3.1.193
   acetyl-CoA + ATP + 16S rRNA cytosine + H2O → ADP + CoA + Elongator-tRNAMet-acetylcytidine + H+ + phosphate  (system)
   Genes: g1241

236. Transport of L-Ala-D-Glu-meso-A2pm (TRANS-RXN0-268)
   ATP + H2O → ADP + H+ + phosphate  (system)
   Genes: g2415 or g2416 or g2417 or g2540 or g2541 or g2640 or g3546

237. tRNA cytosine32 2-sulfurtransferase (TRNA-S-TRANSFERASE-RXN)
   ATP + 16S rRNA cytosine + C15812 + H+ + 2 Reduced-ferredoxins → 2-Thiocytosine-32-In-tRNAs + AMP + -Cys- + 2 Oxidized-ferredoxins + diphosphate  (system)
   Genes: g1119

238. precorrin-6B (C5,15) methyltransferase (2.1.1.132-RXN), EC 2.1.1.132
   precorrin-6B + 2 S-Adenosyl-L-methionine → 2 S-adenosyl-L-homocysteine + CO2 + precorrin-8x + H+  (system)
   Genes: g3465

239. tRNA m7G46 methyltransferase (TRNA-GUANINE-N7--METHYLTRANSFERASE-RXN), EC 2.1.1.33
   Guanine46-in-tRNA + S-Adenosyl-L-methionine → S-adenosyl-L-homocysteine + an N7-methylguanine46 in tRNA  (system)
   Genes: g1775

240. n-hexane efflux pump (TRANS-RXN-355)
   →
   Genes: g3009 or g3012 or g3177

241. 10-formyltetrahydrofolate:L-methionyl-tRNAfMet N-formyltransferase (METHIONYL-TRNA-FORMYLTRANSFERASE-RXN), EC 2.1.2.9
   FORMYL-THF-GLU-N + L-methionyl-tRNA(fMet) → N-formyl-L-methionyl-tRNA(fMet) + H+ + H4PteGlun  (system)
   Genes: g2575

242. phenylalanyl-tRNAmdashprotein transferase (RXN-17847), EC 2.3.2.6
   Charged-PHE-tRNAs + (2S)-5-{[amino(iminio)methyl]amino}-2-ammoniopentanoyl → L-phenylalanyl-L-arginyl-Protein + PHE-tRNAs + H+  (system)
   Genes: g3085

243. tRNA Cm32 methyltransferase (RXN-11866), EC 2.1.1.200, 2.1.1.205
   Cytidine-32-tRNAs + S-Adenosyl-L-methionine → 2-O-Methylcytidine-32-tRNAs + S-adenosyl-L-homocysteine + H+  (system)
   Genes: g0100 or g2616

244. transport of ferric enterobactin (RXN0-1682)
   →
   Genes: g0297 or g3444 or g3891 or g3892

245. S-adenosyl-L-methionine:glutathione methyltransferase (RXN-19922)
   glutathione + S-Adenosyl-L-methionine → S-adenosyl-L-homocysteine + H+ + S-methylglutathione  (system)
   Genes: g1409 or g2051

246. tRNAIle-lysidine synthetase (RXN-1961), EC 6.3.4.19
   ATP + 16S rRNA cytosine + L-lysine → AMP + Lysidine-tRNA-Ile2 + diphosphate + 2 H+  (system)
   Genes: g2477

247. transport of glutathione (RXN0-11)
   ATP + H2O → ADP + H+ + phosphate  (system)
   Genes: g2639 or g3064

248. N-acetyl-D-galactosamine PTS;N-acetylglucosamine PTS permease;N-acetyl-D-glucosamine PTS permease (TRANS-RXN-167), EC 2.7.1.193
   Hpr-pi-phospho-L-histidines + N-Acetyl-D-glucosamine → -His- + N-Acetyl-D-glucosamine 6-phosphate  (system)
   Genes: g3045
   Evidence: PMID 17933912, 8969209

249. glutamyl-Q tRNA(Asp) synthetase (RXN0-5422)
   ATP + L-glutamate + a queuosine34 in tRNA → AMP + diphosphate + 2 H+ + a tRNA containing glutamylated queuosine  (system)
   Genes: g2310

250. murein transpeptidase;peptidoglycan DD transpeptidase (RXN-11302), EC 3.4.16.4
   2 a peptidoglycan dimer (meso-diaminopimelate containing) → a peptidoglycan with D,D cross-links (meso-diaminopimelate containing) + D-alanine  (system)
   Genes: g0361 or g3561
   Evidence: PMID 11555614

251. tRNA(m5U54)methyltransferase (TRNA-URACIL-5--METHYLTRANSFERASE-RXN), EC 2.1.1.35
   S-Adenosyl-L-methionine + 16S rRNA uracil → S-adenosyl-L-homocysteine + H+ + a 5-methyluracil54 in tRNA  (system)
   Genes: g3091

252. S-2-haloacid dehalogenase (2-HALOACID-DEHALOGENASE-RXN), EC 3.8.1.10, 3.8.1.2
   S-2-Haloacids + H2O → (R)-2-Hydroxyacid + Halide + H+  (system)
   Genes: g1039

253. tRNA adenosine34 deaminase (RXN0-1081)
   H+ + H2O + [tRNAArg2]-adenosine34 → ammonium + Hypoxanthine-37-In-tRNA-Alanines  (system)
   Genes: g1181

254. Zn2+ ABC transporter (ABC-63-RXN)
   ATP + H2O → ADP + H+ + phosphate  (system)
   Genes: g0768 or g2160

255. putrescine/spermidine ABC transporter (ABC-24-RXN)
   ATP + H2O → ADP + H+ + phosphate  (system)
   Genes: g1247 or g1401 or g1521 or g3317

256. 16S rRNA m2G966 methyltransferase (RXN0-6515), EC 2.1.1.171
   16S-rRNA-guanine-966 + S-Adenosyl-L-methionine → 16S-rRNA-N2-methylguanine966 + S-adenosyl-L-homocysteine + H+  (system)
   Genes: g2433

257. 16S rRNA 2'-O-ribose C1402 methyltransferase (RXN-11637), EC 2.1.1.198
   16S rRNA cytosine + S-Adenosyl-L-methionine → 16S-rRNA-2-O-methylcytidine1402 + S-adenosyl-L-homocysteine + H+  (system)
   Genes: g0364

258. 23S rRNA 2'-O-ribose C2498 methyltransferase (RXN-11589), EC 2.1.1.186
   23S-rRNA-cytidine-2498 + S-Adenosyl-L-methionine → 23S-rRNA-2-O-methylcytidine2498 + S-adenosyl-L-homocysteine + H+  (system)
   Genes: g3286

259. tRNA m2A37 methyltransferase (RXN0-7007)
   2 Reduced-2Fe-2S-Ferredoxins + 2 S-Adenosyl-L-methionine + 16S -rRNA adenine → S-adenosyl-L-homocysteine + 5'-deoxyadenosine + L-methionine + 2 Oxidized-2Fe-2S-Ferredoxins + 2-O-methyladenosine1067 in 23S rRNA  (system)
   Genes: g2610

260. endo-poly-beta-1,6-D-glucosamine hydrolase (RXN-19793)
   a partially deacetylated poly-beta-1,6-N-acetyl-D-glucosamine I + H2O → a partially deacetylated poly-beta-1,6-N-acetyl-D-glucosamine (fragment 1) + a partially deacetylated poly-beta-1,6-N-acetyl-D-glucosamine (fragment 2)  (system)
   Genes: g3866

261. 16S rRNA m62A1518,m62A1519 dimethyltransferase (RXN-11633), EC 2.1.1.182
   16S-rRNA-adenine1518-adenine1519 + 4 S-Adenosyl-L-methionine → 16S-rRNA-N6-dimethyladenine1518-1519 + 4 S-adenosyl-L-homocysteine + 4 H+  (system)
   Genes: g0986

262. deoxycholate efflux pump (TRANS-RXN-352)
   →
   Genes: g0612 or g0953 or g3009 or g3176

263. cobinamide ABC transporter (TRANS-RXN-296)
   ATP + H2O → ADP + H+ + phosphate  (system)
   Genes: g1500 or g3445 or g3446

264. 16S rRNA m2G1207 methyltransferase (RXN-11576), EC 2.1.1.172
   16S rRNA guanine + S-Adenosyl-L-methionine → 16S-rRNA-N2-methylguanine1207 + S-adenosyl-L-homocysteine + H+  (system)
   Genes: g0478

265. RNA pyrophosphohydrolase (RXN0-5510)
   H2O + (5')ppp-mRNA → diphosphate + H+ + a 5'-phospho-[mRNA]  (system)
   Genes: g0606

266. 16S rRNA m4C1402 methyltransferase (RXN-11638), EC 2.1.1.199
   16S rRNA cytosine + S-Adenosyl-L-methionine → 16S-rRNA-N4-methylcytidine1402 + S-adenosyl-L-homocysteine + H+  (system)
   Genes: g0363

267. 16S rRNA m5C967 methyltransferase (RXN-11591), EC 2.1.1.176
   16S-rRNA-cytosine967 + S-Adenosyl-L-methionine → 16S-rRNA-5-O-methylcytosine967 + S-adenosyl-L-homocysteine + H+  (system)
   Genes: g2574

268. RNA phosphohydrolase (RXN0-7283)
   H2O + a 5' diphospho-[mRNA] → H+ + phosphate + a 5'-phospho-[mRNA]  (system)
   Genes: g0606

269. 23S rRNA m2A2503 methyltransferase (RXN-11586), EC 2.1.1.192
   23S-rRNA-adenine-2503 + 2 Reduced-2Fe-2S-Ferredoxins + 2 S-Adenosyl-L-methionine → 23S-rRNA-2-methyladenine2503 + S-adenosyl-L-homocysteine + 5'-deoxyadenosine + L-methionine + 2 Oxidized-2Fe-2S-Ferredoxins  (system)
   Genes: g2610

270. glycine betaine:H+ antiporter (TRANS-RXN0-532)
   ⇌
   Genes: g1219

271. lanthionine ABC transporter (TRANS-RXN0-513)
   ATP + H2O → ADP + H+ + phosphate  (system)
   Genes: g0735 or g1343 or g1344 or g1345 or g3625

272. 23S rRNA m5U1939 methyltransferase (RXN-11601), EC 2.1.1.190
   23S-rRNA-uracil-1939 + S-Adenosyl-L-methionine → 23S-rRNA 5-methyluridine + S-adenosyl-L-homocysteine + H+  (system)
   Genes: g0273

273. 16S rRNA m7G527 methyltransferase (RXN-11578), EC 2.1.1.170
   16S-rRNA-guanine-527 + S-Adenosyl-L-methionine → 16S-rRNA-N7-methylguanine527 + S-adenosyl-L-homocysteine  (system)
   Genes: g1897

274. 16S rRNA m3U1498 methyltransferase (RXN-11598), EC 2.1.1.193
   16S rRNA uracil + S-Adenosyl-L-methionine → 16S rRNA containing N3-methylated uridine + S-adenosyl-L-homocysteine + H+  (system)
   Genes: g1962

275. dihydropyrimidinase;hydantoin amidohydrolase (RXN-11217), EC 3.5.2.2
   hydantoin + H2O ⇌ N-carbamoylglycine + H+  (system)
   Genes: g1435
   Evidence: PMID 13428761

276. 23S rRNA m1G745 methyltransferase (RXN-11573), EC 2.1.1.187
   23S-rRNA-guanine-745 + S-Adenosyl-L-methionine → 23S-rRNA-N1-methylguanine745 + S-adenosyl-L-homocysteine + H+  (system)
   Genes: g2793

277. Cd2+:H+ antiporter (TRANS-RXN0-244)
   ⇌
   Genes: g1884

278. 16S rRNA (cytidine1409-2'-O)-methyltransferase (RXN-12462), EC 2.1.1.227
   16S-rRNA-cytidine1409 + S-Adenosyl-L-methionine → 16S-rRNA-2-O-methylcytidine1409 + S-adenosyl-L-homocysteine + H+  (system)
   Genes: g3184

279. export of Ag+ (TRANS-RXN-90)
   →
   Genes: g1059

280. 23S rRNA 2'-O-ribose U2552 methyltransferase (RXN-11845), EC 2.1.1.166
   23S-rRNA-uridine-2552 + S-Adenosyl-L-methionine → 23S-rRNA-2-O-methyluridine2552 + S-adenosyl-L-homocysteine + H+  (system)
   Genes: g2286

281. 23S rRNA m3Psi1915 methyltransferase (RXN-11592), EC 2.1.1.177
   23S-rRNA-pseudouridine1915 + S-Adenosyl-L-methionine → 23S-rRNA-N3-methylpseudouridine1915 + S-adenosyl-L-homocysteine + H+  (system)
   Genes: g3560

282. K+ : H+ antiporter KefB;K+ : H+ antiporter KefC;K+:H+ antiporter;Na+/K+:H+ antiporter ChaA (TRANS-RXN-42)
   ⇌
   Genes: g0264

283. deoxycholate efflux pump (TRANS-RXN-365)
   →
   Genes: g3009

284. 23S rRNA 2'-O-ribose G2251 methyltransferase (RXN-11588), EC 2.1.1.185
   23S-rRNA-guanine-2551 + S-Adenosyl-L-methionine → 2-O-methylguanosine2251 in 23S rRNA + S-adenosyl-L-homocysteine + H+  (system)
   Genes: g0714

285. chloride:H+ antiporter;chloride:H+ antiporter ClcA (RXN0-2501)
   ⇌
   Genes: g1904

286. 23S rRNA m5C1962 methyltransferase (RXN-11602), EC 2.1.1.191
   23S-rRNA-cytosine-1962 + S-Adenosyl-L-methionine → 23S-rRNA-5-methylcytosine1962 + S-adenosyl-L-homocysteine + H+  (system)
   Genes: g2447

287. nitroimidazole export (TRANS-RXN-273)
   →
   Genes: g3700

288. 23S rRNA m2G2445 methyltransferase (RXN-11574), EC 2.1.1.173
   23S-rRNA-guanine-2445 + S-Adenosyl-L-methionine → 23S-RRNA-N2-METHYLGUANINE2445 + S-adenosyl-L-homocysteine + H+  (system)
   Genes: g3095 or g3096

289. 23S rRNA (cytidine1920-2'-O)-methyltransferase (RXN-12463), EC 2.1.1.226
   23S-rRNA-cytidine-1920 + S-Adenosyl-L-methionine → 23S-rRNA-2-O-methylcytidine1920 + S-adenosyl-L-homocysteine + H+  (system)
   Genes: g3184

290. 23S rRNA m6A1618 methyltransferase (RXN-11596), EC 2.1.1.181
   23S-rRNA-adenine-1618 + S-Adenosyl-L-methionine → 23S-rRNA-N6-m-adenine1618 + S-adenosyl-L-homocysteine + H+  (system)
   Genes: g3484

291. L-tartrate:succinate antiporter (TRANS-RXN-127)
   ⇌
   Genes: g0139 or g2911

292. fenclorimglutathione S-transferase;fenclorim glutathione S-transferase (RXN-19600), EC 2.5.1.18
   fenclorim + glutathione → chloride + 4-(glutathion-S-yl)-fenclorim + H+  (system)
   Genes: g1738

293. dihydroorotate dehydrogenase (RXN0-6491), EC 1.3.5.2
   (S)-dihydroorotate + UQ → orotate + UQH2  (system)
   Genes: g3093

294. N-acetyl-DL-methionine transport (TRANS-RXN0-510)
   ATP + H2O → ADP + H+ + phosphate  (system)
   Genes: g2435 or g3663 or g3664 or g3665 or g3762